A KEGG organism pathway
Organism: Paucimonas lemoignei (Prokaryotes > Bacteria > Betaproteobacteria > Paucimonas)
The steps and any description are KEGG's general ones. This genome's genes are matched to them by orthology.

Reaction sequence 1
(1) D-Fructose 6-phosphate => D-Glucosamine 6-phosphate. L-Glutamine + D-Fructose 6-phosphate <=> L-Glutamate + D-Glucosamine 6-phosphate (R00768, EC 2.6.1.16). Catalysed by glutamine---fructose-6-phosphate transaminase (isomerizing): glmS (NCTC10937_05266).
(2) D-Glucosamine 6-phosphate => alpha-D-Glucosamine 1-phosphate. alpha-D-Glucosamine 1-phosphate <=> D-Glucosamine 6-phosphate (R02060, EC 5.4.2.10). Catalysed by phosphoglucosamine mutase: glmM (NCTC10937_04519).
(3) alpha-D-Glucosamine 1-phosphate => N-Acetyl-alpha-D-glucosamine 1-phosphate. Acetyl-CoA + alpha-D-Glucosamine 1-phosphate <=> CoA + N-Acetyl-alpha-D-glucosamine 1-phosphate (R05332, EC 2.3.1.157). Catalysed by bifunctional UDP-N-acetylglucosamine pyrophosphorylase / glucosamine-1-phosphate N-acetyltransferase: glmU_1 (NCTC10937_02284), glmU_2 (NCTC10937_05268).
(4) N-Acetyl-alpha-D-glucosamine 1-phosphate => UDP-N-acetyl-alpha-D-glucosamine. UTP + N-Acetyl-alpha-D-glucosamine 1-phosphate <=> Diphosphate + UDP-N-acetyl-alpha-D-glucosamine (R00416, EC 2.7.7.23). Catalysed by bifunctional UDP-N-acetylglucosamine pyrophosphorylase / glucosamine-1-phosphate N-acetyltransferase: glmU_1, glmU_2.
(5) UDP-N-acetyl-alpha-D-glucosamine => UDP-N-acetyl-3-(1-carboxyvinyl)-D-glucosamine. Phosphoenolpyruvate + UDP-N-acetyl-alpha-D-glucosamine <=> UDP-N-acetyl-3-(1-carboxyvinyl)-D-glucosamine + Orthophosphate (R00660, EC 2.5.1.7). Catalysed by UDP-N-acetylglucosamine 1-carboxyvinyltransferase: murA (NCTC10937_01036).
(6) UDP-N-acetyl-3-(1-carboxyvinyl)-D-glucosamine => UDP-N-acetylmuramate. UDP-N-acetylmuramate + NAD+ <=> UDP-N-acetyl-3-(1-carboxyvinyl)-D-glucosamine + NADH + H+ (R03191, EC 1.3.1.98). Catalysed by UDP-N-acetylmuramate dehydrogenase: murB (NCTC10937_01697). Alternatively: UDP-N-acetylmuramate + NADP+ <=> UDP-N-acetyl-3-(1-carboxyvinyl)-D-glucosamine + NADPH + H+ (R03192, EC 1.3.1.98). Catalysed by UDP-N-acetylmuramate dehydrogenase: murB.

Reaction sequence 2
(1) D-Ribulose 5-phosphate => D-Arabinose 5-phosphate. D-Arabinose 5-phosphate <=> D-Ribulose 5-phosphate (R01530, EC 5.3.1.13). Catalysed by arabinose-5-phosphate isomerase: kdsD (NCTC10937_01029).
(2) D-Arabinose 5-phosphate => 3-Deoxy-D-manno-octulosonate 8-phosphate. 3-Deoxy-D-manno-octulosonate 8-phosphate + Orthophosphate <=> Phosphoenolpyruvate + D-Arabinose 5-phosphate + H2O (R03254, EC 2.5.1.55). Catalysed by 2-dehydro-3-deoxyphosphooctonate aldolase (KDO 8-P synthase): kdsA (NCTC10937_01486).
(3) 3-Deoxy-D-manno-octulosonate 8-phosphate => 3-Deoxy-D-manno-octulosonate. 3-Deoxy-D-manno-octulosonate 8-phosphate + H2O <=> 3-Deoxy-D-manno-octulosonate + Orthophosphate (R03350, EC 3.1.3.45). Catalysed by 3-deoxy-D-manno-octulosonate 8-phosphate phosphatase (KDO 8-P phosphatase): kdsC (NCTC10937_01028).
(4) 3-Deoxy-D-manno-octulosonate => CMP-3-deoxy-D-manno-octulosonate. CTP + 3-Deoxy-D-manno-octulosonate <=> Diphosphate + CMP-3-deoxy-D-manno-octulosonate (R03351, EC 2.7.7.38). Catalysed by 3-deoxy-manno-octulosonate cytidylyltransferase (CMP-KDO synthetase): kdsB (NCTC10937_01696).

Reaction sequence 3
(1) D-Glucose 1-phosphate => dTDP-glucose. dTTP + D-Glucose 1-phosphate <=> Diphosphate + dTDP-glucose (R02328, EC 2.7.7.24). Catalysed by glucose-1-phosphate thymidylyltransferase: rmlA (NCTC10937_00255), rmlA1 (NCTC10937_04916).
(2) dTDP-glucose => dTDP-4-oxo-6-deoxy-D-glucose. dTDP-glucose <=> dTDP-4-oxo-6-deoxy-D-glucose + H2O (R06513, EC 4.2.1.46). Catalysed by dTDP-glucose 4,6-dehydratase: rffG (NCTC10937_00256), rfbB (NCTC10937_04914).
(3) dTDP-4-oxo-6-deoxy-D-glucose <=> dTDP-4-dehydro-beta-L-rhamnose (R06514, EC 5.1.3.13). Catalysed by dTDP-4-dehydrorhamnose 3,5-epimerase: rmlC_1 (NCTC10937_00254), rmlC_2 (NCTC10937_04917).
(4) dTDP-4-dehydro-beta-L-rhamnose => dTDP-L-rhamnose. dTDP-L-rhamnose + NADP+ <=> dTDP-4-dehydro-beta-L-rhamnose + NADPH + H+ (R02777, EC 1.1.1.133). Catalysed by dTDP-4-dehydrorhamnose reductase: rfbD_1 (NCTC10937_00253), rfbD_2 (NCTC10937_04834), rfbD_3 (NCTC10937_04915).

Reaction sequence 4
(1) 1,6-Anhydro-N-acetyl-beta-muramate => N-Acetylmuramic acid 6-phosphate. ATP + 1,6-Anhydro-N-acetyl-beta-muramate + H2O <=> ADP + N-Acetylmuramic acid 6-phosphate (R12755, EC 2.7.1.170). Catalysed by anhydro-N-acetylmuramic acid kinase: anmK (NCTC10937_04898).
(2) N-Acetylmuramic acid 6-phosphate => N-Acetylmuramate. N-Acetylmuramic acid 6-phosphate + H2O <=> N-Acetylmuramate + Orthophosphate (R11785, EC 3.1.3.105). Catalysed by N-acetyl-D-muramate 6-phosphate phosphatase: gph_1 (NCTC10937_03992).
(3) N-Acetylmuramate => N-Acetylmuramic acid alpha-1-phosphate. N-Acetylmuramate + ATP <=> N-Acetylmuramic acid alpha-1-phosphate + ADP (R11024, EC 2.7.1.221). Catalysed by N-acetylmuramate 1-kinase: NCTC10937_04934.
(4) N-Acetylmuramic acid alpha-1-phosphate => UDP-N-acetylmuramate. N-Acetylmuramic acid alpha-1-phosphate + UTP <=> UDP-N-acetylmuramate + Diphosphate (R11025, EC 2.7.7.99). Catalysed by N-acetyl-alpha-D-muramate 1-phosphate uridylyltransferase: rmlA2 (NCTC10937_04933).

Reaction sequence 5
(1) alpha-D-Glucose => alpha-D-Glucose 6-phosphate. ATP + alpha-D-Glucose <=> ADP + alpha-D-Glucose 6-phosphate (R01786, EC 2.7.1.2). Catalysed by glucokinase: glk (NCTC10937_01161).
(2) alpha-D-Glucose 6-phosphate => D-Glucose 1-phosphate. D-Glucose 1-phosphate <=> alpha-D-Glucose 6-phosphate (R00959, EC 5.4.2.2). Catalysed by phosphoglucomutase: pgm (NCTC10937_02652); phosphomannomutase / phosphoglucomutase: algC (NCTC10937_00185).
(3) D-Glucose 1-phosphate => UDP-glucose. UTP + D-Glucose 1-phosphate <=> Diphosphate + UDP-glucose (R00289, EC 2.7.7.9). Catalysed by UTP--glucose-1-phosphate uridylyltransferase: gtaB (NCTC10937_02565).

Reaction sequence 6
(1) UDP-N-acetyl-alpha-D-glucosamine => UDP-2-acetamido-4-dehydro-2,6-dideoxyglucose. UDP-N-acetyl-alpha-D-glucosamine <=> UDP-2-acetamido-4-dehydro-2,6-dideoxyglucose + H2O (R10266, EC 4.2.1.135). Catalysed by UDP-N-acetylglucosamine 4,6-dehydratase: capD2 (NCTC10937_03975).
(2) UDP-2-acetamido-4-dehydro-2,6-dideoxyglucose => UDP-2-acetamido-2,6-dideoxy-alpha-D-glucose. UDP-2-acetamido-4-dehydro-2,6-dideoxyglucose + NADPH + H+ <=> UDP-2-acetamido-2,6-dideoxy-alpha-D-glucose + NADP+ (R12556, EC 1.1.1.426). Catalysed by UDP-N-acetyl-alpha-D-quinovosamine dehydrogenase: NCTC10937_03977. Alternatively: UDP-2-acetamido-4-dehydro-2,6-dideoxyglucose + NADH + H+ <=> UDP-2-acetamido-2,6-dideoxy-alpha-D-glucose + NAD+ (R12760, EC 1.1.1.426). Catalysed by UDP-N-acetyl-alpha-D-quinovosamine dehydrogenase: NCTC10937_03977.

Reaction sequence 7
(1) D-Fructose 6-phosphate <=> D-Mannose 6-phosphate. D-Mannose 6-phosphate <=> D-Fructose 6-phosphate (R00772, EC 5.3.1.8). Catalysed by mannose-1-phosphate guanylyltransferase / mannose-6-phosphate isomerase: algA_1 (NCTC10937_01934), algA_2 (NCTC10937_04294).
(2) D-Mannose 6-phosphate <=> D-Mannose 1-phosphate (R01818, EC 5.4.2.8). Catalysed by phosphomannomutase / phosphoglucomutase: algC.
(3) D-Mannose 1-phosphate => GDP-mannose. GTP + D-Mannose 1-phosphate <=> Diphosphate + GDP-mannose (R00885, EC 2.7.7.13). Catalysed by mannose-1-phosphate guanylyltransferase: algA_3 (NCTC10937_04667); mannose-1-phosphate guanylyltransferase / mannose-6-phosphate isomerase: algA_1, algA_2.

Reaction sequence 8
(1) GDP-mannose => GDP-4-dehydro-6-deoxy-D-mannose. GDP-mannose <=> GDP-4-dehydro-6-deoxy-D-mannose + H2O (R00888, EC 4.2.1.47). Catalysed by GDPmannose 4,6-dehydratase: gmd_2 (NCTC10937_04689).
(2) GDP-4-dehydro-6-deoxy-D-mannose => GDP-6-deoxy-D-mannose. GDP-6-deoxy-D-mannose + NAD+ <=> GDP-4-dehydro-6-deoxy-D-mannose + NADH + H+ (R03397, EC 1.1.1.281). Catalysed by GDP-4-dehydro-6-deoxy-D-mannose reductase: gmd_1 (NCTC10937_04677). Alternatively: GDP-6-deoxy-D-mannose + NADP+ <=> GDP-4-dehydro-6-deoxy-D-mannose + NADPH + H+ (R03399, EC 1.1.1.281). Catalysed by GDP-4-dehydro-6-deoxy-D-mannose reductase: gmd_1.

Reaction sequence 9 (genes listed for only part of it)
(1) Sedoheptulose 7-phosphate <=> D-glycero-beta-D-manno-Heptose 7-phosphate (R05645, EC 5.3.1.28). Catalysed by D-sedoheptulose 7-phosphate isomerase: gmhA (NCTC10937_01061).
(2) D-glycero-beta-D-manno-Heptose 7-phosphate => D-glycero-beta-D-manno-Heptose 1,7-bisphosphate. ATP + D-glycero-beta-D-manno-Heptose 7-phosphate <=> ADP + D-glycero-beta-D-manno-Heptose 1,7-bisphosphate (R05646, EC 2.7.1.167). Catalysed by D-beta-D-heptose 7-phosphate kinase / D-beta-D-heptose 1-phosphate adenosyltransferase: hldE (NCTC10937_00715).
(3) D-glycero-beta-D-manno-Heptose 1,7-bisphosphate => D-glycero-beta-D-manno-Heptose 1-phosphate. D-glycero-beta-D-manno-Heptose 1,7-bisphosphate + H2O <=> D-glycero-beta-D-manno-Heptose 1-phosphate + Orthophosphate (R05647, EC 3.1.3.82). Catalysed by D-glycero-D-manno-heptose 1,7-bisphosphate phosphatase: gmhB (NCTC10937_00006).
(4) D-glycero-beta-D-manno-Heptose 1-phosphate => ADP-D-glycero-beta-D-manno-heptose. ATP + D-glycero-beta-D-manno-Heptose 1-phosphate <=> Diphosphate + ADP-D-glycero-beta-D-manno-heptose (R05644, EC 2.7.7.70). Catalysed by D-beta-D-heptose 7-phosphate kinase / D-beta-D-heptose 1-phosphate adenosyltransferase: hldE.
(5) ADP-D-glycero-beta-D-manno-heptose => ADP-L-glycero-beta-D-manno-heptose. Reaction R05176. No gene is listed for this step.

Reaction sequence 10 (genes listed for only part of it)
(1) Sedoheptulose 7-phosphate <=> D-glycero-alpha-D-manno-Heptose 7-phosphate (R09769, EC 5.3.1.28). Catalysed by D-sedoheptulose 7-phosphate isomerase: gmhA.
(2) D-glycero-alpha-D-manno-Heptose 7-phosphate => D-glycero-alpha-D-manno-Heptose 1,7-bisphosphate. Reaction R09770. No gene is listed for this step.
(3) D-glycero-alpha-D-manno-Heptose 1,7-bisphosphate => D-glycero-alpha-D-manno-Heptose 1-phosphate. D-glycero-alpha-D-manno-Heptose 1,7-bisphosphate + H2O <=> D-glycero-alpha-D-manno-Heptose 1-phosphate + Orthophosphate (R09771, EC 3.1.3.83). Catalysed by D-glycero-D-manno-heptose 1,7-bisphosphate phosphatase: gmhB.
(4) D-glycero-alpha-D-manno-Heptose 1-phosphate => GDP-D-glycero-alpha-D-manno-heptose. Reaction R09772. No gene is listed for this step.

Further reactions
  CDP-4-dehydro-6-deoxy-D-glucose => CDP-4-dehydro-3,6-dideoxy-D-glucose. CDP-4-dehydro-3,6-dideoxy-D-glucose + NAD+ + H2O <=> CDP-4-dehydro-6-deoxy-D-glucose + NADH + H+ (R03391, EC 1.17.1.1). Catalysed by CDP-4-dehydro-6-deoxyglucose reductase, E3: ascD (NCTC10937_05086).
  CDP-4-dehydro-6-deoxy-D-glucose => CDP-4-dehydro-3,6-dideoxy-D-glucose. CDP-4-dehydro-3,6-dideoxy-D-glucose + NADP+ + H2O <=> CDP-4-dehydro-6-deoxy-D-glucose + NADPH + H+ (R03392, EC 1.17.1.1). Catalysed by CDP-4-dehydro-6-deoxyglucose reductase, E3: ascD.
  UDP-N-acetyl-alpha-D-glucosamine <=> UDP-N-acetyl-D-mannosamine (R00420, EC 5.1.3.14). Catalysed by UDP-N-acetylglucosamine 2-epimerase (non-hydrolysing): wecB (NCTC10937_04657).
  UDP-glucose <=> UDP-alpha-D-galactose (R00291, EC 5.1.3.2). Catalysed by UDP-glucose 4-epimerase: galE (NCTC10937_04833).
  GDP-mannose => GDP-D-mannuronate. GDP-mannose + H2O + 2 NAD+ <=> GDP-D-mannuronate + 2 NADH + 2 H+ (R00880, EC 1.1.1.132). Catalysed by GDP-mannose 6-dehydrogenase: algD (NCTC10937_04283).
  alpha-D-Glucose 6-phosphate <=> D-Fructose 6-phosphate (R13199, EC 5.3.1.9). Catalysed by glucose-6-phosphate isomerase: pgi (NCTC10937_04501).
  N-Acetyl-D-glucosamine => N-Acetyl-alpha-D-glucosamine 1-phosphate. N-Acetyl-D-glucosamine + ATP <=> N-Acetyl-alpha-D-glucosamine 1-phosphate + ADP (R08968, EC 2.7.1.162, 2.7.1.-). Catalysed by N-acetylmuramate 1-kinase: NCTC10937_04934.
  D-Fructose => D-Fructose 6-phosphate. ATP + D-Fructose <=> ADP + D-Fructose 6-phosphate (R00760, EC 2.7.1.4). Catalysed by fructokinase: iolC (NCTC10937_02453).

The pathway described above: Biosynthesis of nucleotide sugars - Paucimonas lemoignei
KEGG pathway plg01250
Class: Pathway map

Modules complete in this genome
  CMP-KDO biosynthesis, ribulose-5P => CMP-KDO (M00063)
  UDP-Glc biosynthesis, Glc => UDP-Glc (M00549)
  dTDP-L-Rha biosynthesis, Glc-1P => dTDP-L-Rha (M00793)
  UDP-GlcNAc biosynthesis, prokaryotes, Fru-6P => UDP-GlcNAc (M00909)
  UDP-MurNAc biosynthesis, Fru-6P => UDP-MurNAc (M00995)
  UDP-QuiNAc biosynthesis, UDP-GlcNAc => UDP-QuiNAc (M01009)
  UDP-MurNAc biosynthesis, anhMurNAc => UDP-MurNAc (M00996)
  GDP-Man biosynthesis, Fru-6P => GDP-Man (M01000)
  GDP-D-Rha biosynthesis, GDP-Man => GDP-D-Rha (M01018)
